One subsystem of Staphylococcus aureus subsp. aureus COL SEED model (ModelSEED/ProjectNotebooks), a genome-scale metabolic model of Staphylococcus aureus subsp. aureus COL: 5 reactions and 5 genes.

- PPi + Biotinyl-5-AMP -> ATP + H+ + BIOT in the cytosol. Biotin:CoA ligase (AMP-forming) (EC 6.2.1.11), encoded by peg.1726.
- ATP + CoA + H+ + Pimelate -> PPi + AMP + Pimeloyl-CoA in the cytosol. 6-Carboxyhyxanoate:CoA ligase (AMP-forming) (EC 6.2.1.14), encoded by peg.2480.
- L-Alanine + H+ + Pimeloyl-CoA -> CoA + CO2 + 8-Amino-7-oxononanoate in the cytosol. 6-Carboxyhexanoyl-CoA:L-alanine C-carboxyhexanoyltransferase (EC 2.3.1.47), encoded by peg.2481.
- S-Adenosyl-L-methionine + 8-Amino-7-oxononanoate <-> 7-8-Diaminononanoate + S-Adenosyl-4-methylthio-2-oxobutanoate in the cytosol. S-Adenosyl-L-methionine:8-amino-7-oxononanoate aminotransferase (EC 2.6.1.62), encoded by peg.2483.
- ATP + CO2 + 7-8-Diaminononanoate -> ADP + Phosphate + 3 H+ + Dethiobiotin in the cytosol. 7,8-Diaminononanoate:carbon-dioxide cyclo-ligase (EC 6.3.3.3), encoded by peg.2484.

Genes: peg.2481, peg.1726, peg.2484, peg.2483, peg.2480

Subsystem: Biotin biosynthesis